Degradation of aromatic compounds - Enterococcus faecalis DENG1
KEGG pathway efn01220
Organism: Enterococcus faecalis DENG1 (Prokaryotes > Bacteria > Bacilli > Enterococcus)
Genes are placed on KEGG's reference pathway by orthology. The organism may not use every step.
Class: Pathway map

Microorganisms are known to be capable of degrading diverse chemical substances including man-made chemicals in the environment that are mostly aromatic compounds. This diagram illustrates combination patterns of reaction modules for biodegradation of aromatic compounds, consisting of three main types of ring dihydroxylation modules, followed by meta- or ortho-cleavage modules, together with an optional preprocessing module for converting methyl group to carboxyl group on the aromatic ring.

Reactions:
- Catechol => 2-Hydroxymuconate semialdehyde. Catechol + Oxygen <=> 2-Hydroxymuconate semialdehyde (R00816, EC 1.13.11.2). Catalysed by catechol 2,3-dioxygenase: DENG_00684, DENG_02530.
- 2-Hydroxymuconate <=> gamma-Oxalocrotonate (R03966, EC 5.3.2.6). Catalysed by 4-oxalocrotonate tautomerase: DENG_02749.
- Acetaldehyde => Acetyl-CoA. Acetaldehyde + CoA + NAD+ <=> Acetyl-CoA + NADH + H+ (R00228, EC 1.2.1.10). Catalysed by acetaldehyde dehydrogenase / alcohol dehydrogenase: adhE (DENG_00950).
- 4-Methylcatechol => 2-Hydroxy-5-methyl-cis,cis-muconic semialdehyde. 4-Methylcatechol + Oxygen <=> 2-Hydroxy-5-methyl-cis,cis-muconic semialdehyde (R05295, EC 1.13.11.2). Catalysed by catechol 2,3-dioxygenase: DENG_00684, DENG_02530.
- 2-Hydroxy-5-methyl-cis,cis-muconate <=> 2-Oxo-5-methyl-cis-muconate (R05389, EC 5.3.2.6). Catalysed by 4-oxalocrotonate tautomerase: DENG_02749.
- 2,3-Dihydroxytoluene => 2-Hydroxy-6-keto-2,4-heptadienoate. 2,3-Dihydroxytoluene + Oxygen <=> 2-Hydroxy-6-keto-2,4-heptadienoate (R04089, EC 1.13.11.2). Catalysed by catechol 2,3-dioxygenase: DENG_00684, DENG_02530.
- 3-Vinylcatechol => 2-Hydroxy-6-oxoocta-2,4,7-trienoate. 3-Vinylcatechol + Oxygen <=> 2-Hydroxy-6-oxoocta-2,4,7-trienoate (R05404, EC 1.13.11.2). Catalysed by catechol 2,3-dioxygenase: DENG_00684, DENG_02530.
- 1-Hydroxymethylnaphthalene => 1-Naphthaldehyde. 1-Hydroxymethylnaphthalene + NAD+ <=> 1-Naphthaldehyde + NADH + H+ (R06917, EC 1.1.1.1). Catalysed by acetaldehyde dehydrogenase / alcohol dehydrogenase: adhE.
- (2-Naphthyl)methanol => 2-Naphthaldehyde. (2-Naphthyl)methanol + NAD+ <=> 2-Naphthaldehyde + NADH + H+ (R06927, EC 1.1.1.1). Catalysed by acetaldehyde dehydrogenase / alcohol dehydrogenase: adhE.
